Polyketide sugar unit biosynthesis in Metallosphaera sedula (strain ATCC 51363 / DSM 5348)
Subsystem of Path2Models BMID000000141490, a genome-scale metabolic model of Metallosphaera sedula (strain ATCC 51363 / DSM 5348). It holds 4 reactions and 11 genes.
The model assigns no subsystems; reactions are grouped by the KEGG pathway of their KEGG reaction, so a group may be only a fragment of its pathway. Arrows are two-way because the pipeline did not curate directions.

- H(+) + dTDP-4-dehydro-6-deoxy-L-mannose(2-) + NADPH <-> NADP(+) + dTDP-6-deoxy-beta-L-mannose in the intracellular. dTDP-6-deoxy-L-talose:NADP+ 4-oxidoreductase (EC 1.1.1.133, 1.1.1.134), encoded by MSED_RS03740 or rfbD or MetaCyc_GH1O_748_MONOMER or MetaCyc_GH1O_1270_MONOMER.
- dTDP-4-dehydro-6-deoxy-L-mannose(2-) <-> dTDP-4-dehydro-6-deoxy-alpha-D-glucose in the intracellular. dTDP-4-dehydro-6-deoxy-D-glucose 3,5-epimerase (EC 5.1.3.13), encoded by rfbC or MetaCyc_GH1O_1879_MONOMER.
- H2O + dTDP-4-dehydro-6-deoxy-alpha-D-glucose <-> dTDP-alpha-D-glucose in the intracellular. dTDPglucose 4,6-hydro-lyase (EC 4.2.1.46), encoded by rfbB or MetaCyc_GH1O_1878_MONOMER.
- H(+) + diphosphate(3-) + dTDP-alpha-D-glucose <-> H(+) + dTTP(3-) + alpha-D-glucose 1-phosphate(2-) in the intracellular. dTTP:alpha-D-glucose-1-phosphate thymidylyltransferase (EC 2.7.7.24, 2.7.7.33), encoded by MSED_RS08155 or MSED_RS09430 or MetaCyc_GH1O_1873_MONOMER.

Genes: MSED_RS03740, rfbD, MetaCyc_GH1O_748_MONOMER, MetaCyc_GH1O_1270_MONOMER, rfbC, MetaCyc_GH1O_1879_MONOMER, rfbB, MetaCyc_GH1O_1878_MONOMER, MSED_RS08155, MSED_RS09430, MetaCyc_GH1O_1873_MONOMER